1432052.3 (emmamglass/ProbioticsAndWomensHealth): Chlorocyclohexane and chlorobenzene degradation
Organism: Eisenbergiella tayi
7 reactions and 8 genes.
The model file names no subsystems; reactions are grouped by the subsystem or pathway that their identifiers have in BiGG, VMH, KEGG or MetaCyc, so a group may be only a fragment of its pathway.
Gene identifiers with a prefix, such as sso:SSO2028, appear to be sequence matches in KEGG and can belong to other species.

1. Chloroacetic acid halidohydrolase, EC 3.8.1.2, 3.8.1.3
   Chloroacetic acid + H2O <-> H+ + Cl- + Glycolate  (cytosol)
   Genes: sso:SSO2028 or minf:MESINF_2229 or elm:ELI_2163 or aarg:Aargi30884_25860 or minf:MESINF_0587 or parb:CJU94_36735

2. rxn03691, EC 5.5.1.1
   3-Chloro-cis,cis-muconate + H+ <-> Protoanemonin + CO2 + Cl-  (cytosol)
   Genes: psuu:Psuf_018500

3. Protoanemonin lactonohydrolase, EC 3.1.1.45
   Protoanemonin + H2O <-> cis-Acetylacrylate + H+  (cytosol)
   Genes: plp:Ple7327_4455

4. 4-carboxymethylenebut-2-en-4-olide lactonohydrolase, EC 3.1.1.45
   trans-4-Carboxymethylenebut-2-en-4-olide + H2O <-> Maleylacetate + H+  (cytosol)
   Genes: plp:Ple7327_4455

5. 4-Carboxymethylenebut-2-en-4-olide lactonohydrolase, EC 3.1.1.45
   4-Carboxymethylenebut-2-en-4-olide + H2O <-> H+ + Maleylacetate  (cytosol)
   Genes: plp:Ple7327_4455

6. 4-carboxymethylenebut-2-en-4-olide lactonohydrolase, EC 3.1.1.45
   2,5-Dichloro-carboxymethylenebut-2-en-4-olide + H2O -> 2,5-Dichloro-4-oxohex-2-enedioate + H+  (cytosol)
   Genes: plp:Ple7327_4455

7. 2,3,5-trichlorodienelactone lactonohydrolase, EC 3.1.1.45
   2,3,5-Trichlorodienelactone + H2O -> 2,3,5-Trichloromaleylacetate + H+  (cytosol)
   Genes: plp:Ple7327_4455